# Nucleotide metabolism - Parolsenella catena
KEGG pathway pcat01232
Organism: Parolsenella catena (Prokaryotes > Bacteria > Actinomycetota > Parolsenella)
Genes are placed on KEGG's reference pathway by orthology. The organism may not use every step.
Class: Pathway map

Guanine ribonucleotide biosynthesis, IMP => GDP,GTP (module M00050, partly present)
1) IMP => Xanthosine 5'-phosphate. IMP + NAD+ + H2O <=> Xanthosine 5'-phosphate + NADH + H+ (R01130, EC 1.1.1.205). Catalysed by IMP dehydrogenase: guaB (Pcatena_07110).
2) Xanthosine 5'-phosphate => GMP. ATP + Xanthosine 5'-phosphate + Ammonia <=> AMP + Diphosphate + GMP (R01230, EC 6.3.5.2). Catalysed by GMP synthase (glutamine-hydrolysing): guaA (Pcatena_14720). Alternatively: ATP + Xanthosine 5'-phosphate + L-Glutamine + H2O <=> AMP + Diphosphate + GMP + L-Glutamate (R01231, EC 6.3.5.2). Catalysed by GMP synthase (glutamine-hydrolysing): guaA.
3) GMP <=> GDP. ATP + GMP <=> ADP + GDP (R00332, EC 2.7.4.8). Catalysed by guanylate kinase: gmk (Pcatena_07410).
4) GDP <=> GTP. Reaction R00330. No gene is listed for this step.

Adenine ribonucleotide biosynthesis, IMP => ADP,ATP (module M00049, partly present)
1) IMP => N6-(1,2-Dicarboxyethyl)-AMP. GTP + IMP + L-Aspartate <=> GDP + Orthophosphate + N6-(1,2-Dicarboxyethyl)-AMP (R01135, EC 6.3.4.4). Catalysed by adenylosuccinate synthase: purA (Pcatena_00190).
2) N6-(1,2-Dicarboxyethyl)-AMP => AMP. N6-(1,2-Dicarboxyethyl)-AMP <=> Fumarate + AMP (R01083, EC 4.3.2.2). Catalysed by adenylosuccinate lyase: purB (Pcatena_15630).
3) AMP <=> ADP. ATP + AMP <=> 2 ADP (R00127, EC 2.7.4.3). Catalysed by adenylate kinase: adk (Pcatena_02220).
4) ADP <=> ATP. Reaction R00331. No gene is listed for this step.

Pyrimidine ribonucleotide biosynthesis, UMP => UDP/UTP,CDP/CTP (module M00052, partly present)
1) UMP <=> UDP. ATP + UMP <=> ADP + UDP (R00158, EC 2.7.4.22). Catalysed by uridylate kinase: pyrH (Pcatena_08250).
2) UDP <=> UTP. Reaction R00156. No gene is listed for this step.
3) UTP => CTP. ATP + UTP + Ammonia <=> ADP + Orthophosphate + CTP (R00571, EC 6.3.4.2). Catalysed by CTP synthase: pyrG (Pcatena_06270). Alternatively: ATP + UTP + L-Glutamine + H2O <=> ADP + Orthophosphate + CTP + L-Glutamate (R00573, EC 6.3.4.2). Catalysed by CTP synthase: pyrG.
4) CTP <=> CDP. Reaction R00570. No gene is listed for this step.

Pyrimidine deoxyribonucleotide biosynthesis, UDP => dTTP (module M00938, partly present)
1) UDP <=> dUDP. Reaction R02018. No gene is listed for this step.
2) dUDP <=> dUTP. Reaction R02331. No gene is listed for this step.
3) dUTP => dUMP. dUTP + H2O <=> dUMP + Diphosphate (R02100, EC 3.6.1.23). Catalysed by dUTP diphosphatase: dut (Pcatena_07830).
4) dUMP => dTMP. dUMP + 5,10-Methylenetetrahydrofolate <=> Dihydrofolate + dTMP (R02101, EC 2.1.1.45). Catalysed by thymidylate synthase: thyA (Pcatena_09670).
5) dTMP => dTDP. ATP + dTMP <=> ADP + dTDP (R02094, EC 2.7.4.9). Catalysed by dTMP kinase: tmk (Pcatena_13030).
6) dTDP <=> dTTP. Reaction R02093. No gene is listed for this step.

Guanine ribonucleotide degradation, GMP => Urate (module M00959, partly present)
1) GMP => Guanosine. Reaction R01227. No gene is listed for this step.
2) Guanosine <=> Guanine. Guanosine + Orthophosphate <=> Guanine + alpha-D-Ribose 1-phosphate (R02147, EC 2.4.2.1). Catalysed by purine-nucleoside phosphorylase: Pcatena_11530; purine-nucleoside/S-methyl-5'-thioadenosine phosphorylase / adenosine deaminase: Pcatena_06420.
3) Guanine => Xanthine. Guanine + H2O <=> Xanthine + Ammonia (R01676, EC 3.5.4.3). Catalysed by guanine deaminase: guaD_2 (Pcatena_09940).
4) Xanthine => Urate. Xanthine + NAD+ + H2O <=> Urate + NADH + H+ (R02103, EC 1.17.1.4). Catalysed by xanthine dehydrogenase molybdenum-binding subunit: pucD_1 (Pcatena_09840); xanthine dehydrogenase FAD-binding subunit: Pcatena_09830; xanthine dehydrogenase iron-sulfur-binding subunit: Pcatena_09820.

Further reactions
- Adenosine => Inosine. Adenosine + H2O <=> Inosine + Ammonia (R01560, EC 3.5.4.4). Catalysed by purine-nucleoside/S-methyl-5'-thioadenosine phosphorylase / adenosine deaminase: Pcatena_06420.
- Inosine <=> Hypoxanthine. Inosine + Orthophosphate <=> Hypoxanthine + alpha-D-Ribose 1-phosphate (R01863, EC 2.4.2.1). Catalysed by purine-nucleoside phosphorylase: Pcatena_11530; purine-nucleoside/S-methyl-5'-thioadenosine phosphorylase / adenosine deaminase: Pcatena_06420.
- Hypoxanthine => Xanthine. Hypoxanthine + NAD+ + H2O <=> Xanthine + NADH + H+ (R01768, EC 1.17.1.4). Catalysed by xanthine dehydrogenase molybdenum-binding subunit: pucD_1; xanthine dehydrogenase FAD-binding subunit: Pcatena_09830; xanthine dehydrogenase iron-sulfur-binding subunit: Pcatena_09820.
- Adenine <=> AMP. AMP + Diphosphate <=> Adenine + 5-Phospho-alpha-D-ribose 1-diphosphate (R00190, EC 2.4.2.7). Catalysed by adenine phosphoribosyltransferase: apt (Pcatena_07860).
- Adenine => Hypoxanthine. Adenine + H2O <=> Hypoxanthine + Ammonia (R01244, EC 3.5.4.2). Catalysed by adenine deaminase: adeC (Pcatena_10930).
- Hypoxanthine => IMP. IMP + Diphosphate <=> Hypoxanthine + 5-Phospho-alpha-D-ribose 1-diphosphate (R01132, EC 2.4.2.8). Catalysed by hypoxanthine phosphoribosyltransferase: hpt (Pcatena_15440).
- dGTP => Deoxyguanosine. dGTP + H2O <=> Deoxyguanosine + Triphosphate (R01856, EC 3.1.5.1). Catalysed by dGTPase: Pcatena_08350, Pcatena_09480.
- Deoxyguanosine <=> Guanine. Deoxyguanosine + Orthophosphate <=> Guanine + 2-Deoxy-D-ribose 1-phosphate (R01969, EC 2.4.2.1). Catalysed by purine-nucleoside phosphorylase: Pcatena_11530.
- Guanine => GMP. GMP + Diphosphate <=> Guanine + 5-Phospho-alpha-D-ribose 1-diphosphate (R01229, EC 2.4.2.22, 2.4.2.8). Catalysed by hypoxanthine phosphoribosyltransferase: hpt; xanthine phosphoribosyltransferase: xpt (Pcatena_02610).
- dGMP <=> dGDP. ATP + dGMP <=> ADP + dGDP (R02090, EC 2.7.4.8). Catalysed by guanylate kinase: gmk.
- Uracil => UMP. UMP + Diphosphate <=> Uracil + 5-Phospho-alpha-D-ribose 1-diphosphate (R00966, EC 2.4.2.9). Catalysed by uracil phosphoribosyltransferase: upp (Pcatena_15240); pyrimidine operon attenuation protein / uracil phosphoribosyltransferase: pyrR (Pcatena_07340).
- CMP <=> CDP. ATP + CMP <=> ADP + CDP (R00512, EC 2.7.4.25). Catalysed by CMP/dCMP kinase: cmk (Pcatena_08070).
- dCMP => dUMP. dCMP + H2O <=> dUMP + Ammonia (R01663, EC 3.5.4.12). Catalysed by dCMP deaminase: comEB (Pcatena_02590).
- dUMP => dUDP. ATP + dUMP <=> ADP + dUDP (R02098, EC 2.7.4.9). Catalysed by dTMP kinase: tmk.
- dCMP <=> dCDP. ATP + dCMP <=> ADP + dCDP (R01665, EC 2.7.4.25). Catalysed by CMP/dCMP kinase: cmk.
- dCTP => dUTP. dCTP + H2O <=> dUTP + Ammonia (R02325, EC 3.5.4.13). Catalysed by dCTP deaminase: dcd (Pcatena_03350).
- dTTP => dTMP. dTTP + H2O <=> dTMP + Diphosphate (R11323, EC 3.6.1.-). Catalysed by nucleoside triphosphate pyrophosphatase: maf (Pcatena_08990).
- Adenosine <=> Adenine. Adenosine + Orthophosphate <=> Adenine + alpha-D-Ribose 1-phosphate (R01561, EC 2.4.2.1). Catalysed by purine-nucleoside phosphorylase: Pcatena_11530; purine-nucleoside/S-methyl-5'-thioadenosine phosphorylase / adenosine deaminase: Pcatena_06420.
- Xanthine => Xanthosine 5'-phosphate. Xanthosine 5'-phosphate + Diphosphate <=> Xanthine + 5-Phospho-alpha-D-ribose 1-diphosphate (R02142, EC 2.4.2.22, 2.4.2.8). Catalysed by hypoxanthine phosphoribosyltransferase: hpt; xanthine phosphoribosyltransferase: xpt.
- Xanthosine <=> Xanthine. Xanthosine + Orthophosphate <=> Xanthine + alpha-D-Ribose 1-phosphate (R02297, EC 2.4.2.1). Catalysed by purine-nucleoside phosphorylase: Pcatena_11530.
- ATP => dATP. ATP + Formate <=> dATP + CO2 + H2O (R11634, EC 1.1.98.6). Catalysed by ribonucleoside-triphosphate reductase (formate): nrdD (Pcatena_08750).
- GTP => dGTP. GTP + Formate <=> dGTP + CO2 + H2O (R11633, EC 1.1.98.6). Catalysed by ribonucleoside-triphosphate reductase (formate): nrdD.
- UTP => UMP. UTP + H2O <=> UMP + Diphosphate (R00662, EC 3.6.1.-). Catalysed by nucleoside triphosphate pyrophosphatase: maf.
- UTP => dUTP. UTP + Formate <=> dUTP + CO2 + H2O (R11635, EC 1.1.98.6). Catalysed by ribonucleoside-triphosphate reductase (formate): nrdD.
- CTP => CMP. CTP + H2O <=> CMP + Diphosphate (R00515, EC 3.6.1.-). Catalysed by nucleoside triphosphate pyrophosphatase: maf.
- CTP => dCTP. CTP + Formate <=> dCTP + CO2 + H2O (R11636, EC 1.1.98.6). Catalysed by ribonucleoside-triphosphate reductase (formate): nrdD.
- XTP => Xanthosine 5'-phosphate. XTP + H2O <=> Xanthosine 5'-phosphate + Diphosphate (R02720, EC 3.6.1.66). Catalysed by XTP/dITP diphosphohydrolase: rdgB (Pcatena_13450).
- dITP => 2'-Deoxyinosine 5'-phosphate. dITP + H2O <=> 2'-Deoxyinosine 5'-phosphate + Diphosphate (R03531, EC 3.6.1.66). Catalysed by XTP/dITP diphosphohydrolase: rdgB.
- Deoxyinosine <=> Hypoxanthine. Deoxyinosine + Orthophosphate <=> Hypoxanthine + 2-Deoxy-D-ribose 1-phosphate (R02748, EC 2.4.2.1). Catalysed by purine-nucleoside phosphorylase: Pcatena_11530.
- dAMP <=> dADP. ATP + dAMP <=> ADP + dADP (R01547, EC 2.7.4.3). Catalysed by adenylate kinase: adk.
- Deoxyadenosine <=> Adenine. Deoxyadenosine + Orthophosphate <=> Adenine + 2-Deoxy-D-ribose 1-phosphate (R02557, EC 2.4.2.1). Catalysed by purine-nucleoside phosphorylase: Pcatena_11530.
